AGORA 1.03 Prevotella nanceiensis DSM 19126: Ubiquinone and other terpenoid-quinone biosynthesis
Organism: Prevotella nanceiensis DSM 19126
17 reactions and 10 genes.

reaction | equation | compartment | EC | gene rule | PMID
isochorismate synthase | chorismate ⇌ Isochorismate | cytosol | 5.4.4.2 | 1122988.3.peg.1498 | -
2-succinyl-5-enolpyruvyl-6-hydroxy-3-cyclohexene-1-carboxylic-acid synthase | 2-Oxoglutarate + H+ + Isochorismate → 2-Succinyl-5-enolpyruvyl-6-hydroxy-3-cyclohexene-1-carboxylate + CO2 | cytosol | - | 1122988.3.peg.1497 | -
2-octaprenyl-6-methoxyphenol hydroxylase (anaerobic) | 2-Octaprenyl-6-methoxyphenol + 2 ATP + 3 H2O + NAD+ → 2-Octaprenyl-6-methoxy-1,4-benzoquinol + 2 ADP + 3 H+ + NADH + 2 phosphate | cytosol | - | - | -
2-Octaprenyl-6-methoxy-benzoquinol methylase | 2-Octaprenyl-6-methoxy-1,4-benzoquinol + S-Adenosyl-L-methionine → 2-Octaprenyl-3-methyl-6-methoxy- 1,4-benzoquinol + S-Adenosyl-L-homocysteine + H+ | cytosol | 2.1.1.201 | 1122988.3.peg.150 | -
2-Octaprenyl-3-methyl-6-methoxy-1,4-benzoquinol hydroxylase (anaerobic) | 2-Octaprenyl-3-methyl-6-methoxy- 1,4-benzoquinol + 2 ATP + 3 H2O + NAD+ → 2-Octaprenyl-3-methyl-5-hydroxy-6-methoxy-1,4-benzoquinol + 2 ADP + 3 H+ + NADH + 2 phosphate | cytosol | - | - | -
3-Dimethylubiquinonol 3-methyltransferase | 2-Octaprenyl-3-methyl-5-hydroxy-6-methoxy-1,4-benzoquinol + S-Adenosyl-L-methionine → S-Adenosyl-L-homocysteine + H+ + Ubiquinol-8 | cytosol | 2.1.1.64 | - | -
S-adenosylmethione:2-demthylmenaquinone methyltransferase (menaquinone 8) | 2-Demethylmenaquinone 8 + S-Adenosyl-L-methionine ⇌ S-Adenosyl-L-homocysteine + H+ + Menaquinone 8 | cytosol | - | g.29667.CDS.826 | -
2-heptaprenyl-1,4-naphthoquinone methyltransferase (EC 2.1.1.163) | S-Adenosyl-L-methionine + Demethylphylloquinone ⇌ S-Adenosyl-L-homocysteine + H+ + phylloquinone | cytosol | - | g.29667.CDS.826 or g.29667.CDS.826 | -
2-Octaprenylphenol hydroxylase (anaerobic) | 2-Octaprenylphenol + 2 ATP + 3 H2O + NAD+ → 2-Octaprenyl-6-hydroxyphenol + 2 ADP + 3 H+ + NADH + 2 phosphate | cytosol | - | - | -
O-succinylbenzoate-CoA synthase | 2-Succinyl-6-hydroxy-2,4-cyclohexadiene-1-carboxylate → H2O + o-Succinylbenzoate | cytosol | 4.2.1.113 | 1122988.3.peg.1495 | -
o-succinylbenzoate-CoA ligase | ATP + CoA + o-Succinylbenzoate → AMP + Diphosphate + O-Succinylbenzoyl-CoA | cytosol | 6.2.1.26 | 1122988.3.peg.1494 | -
1,4-dihydroxy-2-naphthoyl-CoA synthase | H+ + O-Succinylbenzoyl-CoA → 1,4-Dihydroxy-2-naphthoyl-CoA + H2O | cytosol | - | 1122988.3.peg.1496 | -
naphthoate synthase | O-Succinylbenzoyl-CoA → CoA + 1,4-Dihydroxy-2-naphthoate | cytosol | 4.1.3.36 | g.29667.CDS.1032 | -
1,4-dihydroxy-2-naphthoate octaprenyltransferase (EC 2.5.1.74) | 1,4-Dihydroxy-2-naphthoate + Phytyl diphosphate ⇌ CO2 + Demethylphylloquinone + H+ + Diphosphate | cytosol | - | g.29667.CDS.39 | -
1,4-dihydroxy-2-naphthoate octaprenyltransferase | 1,4-Dihydroxy-2-naphthoate + all-trans-Octaprenyl diphosphate → 2-Demethylmenaquinone 8 + CO2 + H+ + Diphosphate | cytosol | - | 1122988.3.peg.412 | -
1,4-dihydroxy-2-naphthoate octaprenyltransferase | 1,4-Dihydroxy-2-naphthoate + H+ + all-trans-Octaprenyl diphosphate → 2-Demethylmenaquinol 8 + CO2 + Diphosphate | cytosol | 2.5.1.74 | g.29667.CDS.39 | -
S-adenosylmethione:2-demthylmenaquinole methyltransferase (menaquinone 8) | 2-Demethylmenaquinol 8 + S-Adenosyl-L-methionine → S-Adenosyl-L-homocysteine + H+ + Menaquinol 8 | cytosol | 2.1.1.163 | 1122988.3.peg.150 | -